# Methane metabolism - Bacillus velezensis TrigoCor1448
KEGG pathway bamt00680
Organism: Bacillus velezensis TrigoCor1448 (Prokaryotes > Bacteria > Bacilli > Bacillus)
Genes are placed on KEGG's reference pathway by orthology. The organism may not use every step.
Class: Metabolism > Energy metabolism

Methane is metabolized principally by methanotrophs and methanogens in the global carbon cycle. Methanotrophs consume methane as the only source of carbon, while methanogens produce methane as a metabolic byproduct. Methylotrophs, which are microorganisms that can obtain energy for growth by oxidizing one-carbon compounds, such as methanol and methane, are situated between methanotrophs and methanogens. Methanogens can obtain energy for growth by converting a limited number of substrates to methane under anaerobic conditions. Three types of methanogenic pathways are known: CO2 to methane, methanol to methane, and acetate to methane. Methanogens use 2-mercaptoethanesulfonate (CoM; coenzyme M) as the terminal methyl carrier in methanogenesis and have four enzymes for CoM biosynthesis. Coenzyme B-Coenzyme M heterodisulfide reductase (Hdr), requiring for the final reaction steps of methanogenic pathway, is divided into two types: cytoplasmic HdrABC in most methanogens and membrane-bound HdrED in Methanosarcina species. In methanotrophs and methyltrophs methane is oxidized to form formaldehyde, which is at the diverging point for further oxidation to CO2 for energy source and assimilation for biosynthesis. There are three pathways that convert formaldehyde to C2 or C3 compounds: serine pathway, ribulose monophosphate pathway, and xylulose monophosphate pathway. The first two pathways are found in prokaryotes and the third is found in yeast. As a special case of methylotrophs, various amines can be used as carbon sources in trimethylamine metabolism.

Formaldehyde assimilation, ribulose monophosphate pathway (module M00345, complete in this genome):
1. D-Ribulose 5-phosphate + Formaldehyde <=> D-arabino-Hex-3-ulose 6-phosphate (R05338, EC 4.1.2.43). Catalysed by 3-hexulose-6-phosphate synthase: AJ82_01980.
2. D-arabino-Hex-3-ulose 6-phosphate <=> D-Fructose 6-phosphate (R05339, EC 5.3.1.27). Catalysed by 6-phospho-3-hexuloisomerase: AJ82_01975.
3. D-Fructose 6-phosphate => D-Fructose 1,6-bisphosphate. ATP + D-Fructose 6-phosphate <=> ADP + D-Fructose 1,6-bisphosphate (R00756, EC 2.7.1.11). Catalysed by 6-phosphofructokinase 1: AJ82_14875.
4. D-Fructose 1,6-bisphosphate <=> D-Glyceraldehyde 3-phosphate. D-Fructose 1,6-bisphosphate <=> Glycerone phosphate + D-Glyceraldehyde 3-phosphate (R01068, EC 4.1.2.13). Catalysed by fructose-bisphosphate aldolase, class II: AJ82_19355.

Serine biosynthesis, glycerate-3P => serine (module M00020, complete in this genome):
1. 3-Phospho-D-glycerate => 3-Phosphonooxypyruvate. 3-Phospho-D-glycerate + NAD+ <=> 3-Phosphonooxypyruvate + NADH + H+ (R01513, EC 1.1.1.95). Catalysed by D-3-phosphoglycerate dehydrogenase / 2-oxoglutarate reductase: AJ82_10640, AJ82_12045.
2. 3-Phosphonooxypyruvate => O-Phospho-L-serine. O-Phospho-L-serine + 2-Oxoglutarate <=> 3-Phosphonooxypyruvate + L-Glutamate (R04173, EC 2.6.1.52). Catalysed by phosphoserine aminotransferase: AJ82_05770.
3. O-Phospho-L-serine => L-Serine. O-Phospho-L-serine + H2O <=> L-Serine + Orthophosphate (R00582, EC 3.1.3.3). Catalysed by phosphoserine phosphatase: AJ82_14675.

Further reactions:
  Glycine => L-Serine. 5,10-Methylenetetrahydrofolate + Glycine + H2O <=> Tetrahydrofolate + L-Serine (R00945, EC 2.1.2.1). Catalysed by glycine hydroxymethyltransferase: AJ82_19235.
  2-Phospho-D-glycerate <=> Phosphoenolpyruvate. 2-Phospho-D-glycerate <=> Phosphoenolpyruvate + H2O (R00658, EC 4.2.1.11). Catalysed by enolase 1/2/3: eno (AJ82_17660).
  Oxaloacetate => (S)-Malate. (S)-Malate + NAD+ <=> Oxaloacetate + NADH + H+ (R00342, EC 1.1.1.37). Catalysed by malate dehydrogenase: AJ82_14795.
  Acetate <=> Acetyl phosphate. ATP + Acetate <=> ADP + Acetyl phosphate (R00315, EC 2.7.2.1). Catalysed by acetate kinase: AJ82_14975.
  Acetyl phosphate <=> Acetyl-CoA. Acetyl-CoA + Orthophosphate <=> CoA + Acetyl phosphate (R00230, EC 2.3.1.8). Catalysed by phosphate acetyltransferase: eutD (AJ82_19670).
  Acetate <=> Acetyl-CoA. ATP + Acetate + CoA <=> AMP + Diphosphate + Acetyl-CoA (R00235, EC 6.2.1.1). Catalysed by acetyl-CoA synthetase: AJ82_15030, AJ82_15180.
  (2R)-3-Sulfolactate => 3-Sulfopyruvate. (2R)-3-Sulfolactate + NAD+ <=> 3-Sulfopyruvate + NADH + H+ (R07136, EC 1.1.1.37). Catalysed by malate dehydrogenase: AJ82_14795.
  D-Fructose 1,6-bisphosphate => D-Fructose 6-phosphate. D-Fructose 1,6-bisphosphate + H2O <=> D-Fructose 6-phosphate + Orthophosphate (R00762, EC 3.1.3.11). Catalysed by fructose-1,6-bisphosphatase II: glpX (AJ82_19340); fructose-1,6-bisphosphatase III: AJ82_20875.
  L-Serine => 5,10-Methylenetetrahydromethanopterin. L-Serine + 5,6,7,8-Tetrahydromethanopterin <=> 5,10-Methylenetetrahydromethanopterin + Glycine + H2O (R09099, EC 2.1.2.1). Catalysed by glycine hydroxymethyltransferase: AJ82_19235.
  2-Phospho-D-glycerate <=> 3-Phospho-D-glycerate (R01518, EC 5.4.2.12). Catalysed by 2,3-bisphosphoglycerate-independent phosphoglycerate mutase: AJ82_17665.
  Formate => CO2. Formate + NAD+ <=> H+ + CO2 + NADH (R00519, EC 1.17.1.9). Catalysed by formate dehydrogenase major subunit: AJ82_06880, AJ82_13745.
  S-(Hydroxymethyl)glutathione => S-Formylglutathione. S-(Hydroxymethyl)glutathione + NAD+ <=> S-Formylglutathione + NADH + H+ (R06983, EC 1.1.1.284). Catalysed by S-(hydroxymethyl)glutathione dehydrogenase / alcohol dehydrogenase: AJ82_01945, AJ82_03280.

Compounds on the reference map, across all species:
CO2; Pyruvate; Acetyl-CoA; Acetate; Oxaloacetate; Glycine; Glyoxylate; Formate; L-Serine; Formaldehyde; Phosphoenolpyruvate; L-Tyrosine; D-Fructose 6-phosphate; Tetrahydrofolate; Glycerone phosphate; D-Glyceraldehyde 3-phosphate; Methanol; 5,10-Methylenetetrahydrofolate; (S)-Malate; Hydroxypyruvate; Glycerone; 3-Phospho-D-glycerate; D-Ribulose 5-phosphate; Methylamine; Acetyl phosphate; D-Xylulose 5-phosphate; CO; D-Glycerate; 2-Oxoadipate; D-Fructose 1,6-bisphosphate; Tyramine; Dimethylamine; Trimethylamine; Sulfoacetaldehyde; 2-Phospho-D-glycerate; Methanofuran; Coenzyme F420; Formylmethanofuran; O-Phospho-L-serine; S-Formylglutathione; N-Methyl-L-glutamate; Reduced coenzyme F420; Trimethylamine N-oxide; 5,6,7,8-Tetrahydromethanopterin; 5-Formyl-5,6,7,8-tetrahydromethanopterin; Methane; 3-Phosphonooxypyruvate; Coenzyme M; 2-(Methylthio)ethanesulfonate; 5,10-Methenyltetrahydromethanopterin; L-Malyl-CoA; 5,10-Methylenetetrahydromethanopterin; 5-Methyl-5,6,7,8-tetrahydromethanopterin; Coenzyme B; 5-Amino-6-(1-D-ribitylamino)uracil; Coenzyme M 7-mercaptoheptanoylthreonine-phosphate heterodisulfide; 3-Sulfopyruvate; D-arabino-Hex-3-ulose 6-phosphate; (2R)-O-Phospho-3-sulfolactate; (2R)-3-Sulfolactate; S-(Hydroxymethyl)glutathione; (R)-(Homo)2-citrate; 2-Oxopimelate; 2-Oxosuberate; 7-Oxoheptanoic acid; 7-Mercaptoheptanoic acid; 7-Mercaptoheptanoylthreonine; (-)-threo-Iso(homo)2-citrate; (R)-(Homo)3-citrate; (-)-threo-Iso(homo)3-citrate; 5-Methyl-H4SPT; Tetrahydrosarcinapterin; Coenzyme F420-3; Coenzyme F420-1; Coenzyme F420-0; 7,8-Didemethyl-8-hydroxy-5-deazariboflavin; (2S)-Lactyl-2-diphospho-5'-guanosine; (2S)-2-Phospholactate; cis-(Homo)2-aconitate; cis-(Homo)3-aconitate; gamma-Glutamyltyramine; (5-Formylfuran-3-yl)methyl phosphate; [5-(Aminomethyl)furan-3-yl]methyl phosphate; [5-(Aminomethyl)furan-3-yl]methyl diphosphate; (4-{4-[2-(gamma-L-Glutamylamino)ethyl]phenoxymethyl}furan-2-yl)methanamine; 5-Amino-5-(4-hydroxybenzyl)-6-(D-ribitylimino)-5,6-dihydrouracil; Dehydro coenzyme F420-0; Enolpyruvoyl-2-diphospho-5'-guanosine

Modules complete in this genome:
  Serine biosynthesis, glycerate-3P => serine (M00020)
  Formaldehyde assimilation, ribulose monophosphate pathway (M00345)

Related pathways:
  Glycolysis / Gluconeogenesis; Pentose phosphate pathway; Glycine, serine and threonine metabolism; Lysine biosynthesis; Glyoxylate and dicarboxylate metabolism; Other carbon fixation pathways; Riboflavin metabolism; Folate biosynthesis; Nitrogen metabolism; Sulfur metabolism
